GintestinalisAssemblageEP15 (maureencarey/paradigm): genome-scale metabolic model of an organism or community that the file does not name
File gf_no_ortho_GintestinalisAssemblageEP15.xml in the GitHub repository maureencarey/paradigm.

The model has 1060 reactions, 988 metabolites and 242 genes. Metabolites by compartment: cytoplasm 767, extracellular 153, periplasm 40, mitochondrion 13, cytosol 13, chloroplast 1, lysosome 1.
The model file names no subsystems; reactions are grouped by the subsystem or pathway that their identifiers have in BiGG, VMH, KEGG or MetaCyc, so a group may be only a fragment of its pathway.

Subsystems (reactions, genes):
- Exchange and demand reactions: 187, 0
- Nucleotide Salvage Pathway: 67, 27
- Transport, extracellular: 66, 6
- Transport: 65, 14
- Cell Envelope Biosynthesis: 55, 6
- Glycerophospholipid metabolism: 53, 8
- Transport, Inner Membrane: 50, 11
- Cofactor and Prosthetic Group Biosynthesis: 35, 30
- Alternate Carbon Metabolism: 29, 25
- Glycolysis / Gluconeogenesis: 28, 19
- tRNA charging: 20, 21
- Reactions with no subsystem: 19, 6
- Lipopolysaccharide Biosynthesis / Recycling: 16, 6
- Fatty Acid Metabolism: 14, 3
- Pyruvate metabolism: 13, 11
- Lipids: 13, 5
- Membrane Lipid Metabolism: 12, 3
- Fatty acid biosynthesis: 12, 2
- Arginine and proline metabolism: 10, 10
- Pentose phosphate pathway: 10, 7
- Phospholipid Biosynthesis: 10, 10
- Cysteine Metabolism: 10, 8
- Purine metabolism: 10, 7
- N-Glycan biosynthesis: 10, 6
- Glycine and Serine Metabolism: 9, 6
- Nitrogen metabolism: 9, 6
- Glycerolipid metabolism: 9, 4
- Fatty acid activation: 8, 2
- Nucleotides and nucleic acids: 8, 3
- Starch metabolism: 7, 2
- Energy Metabolism: 7, 3
- Glutamate metabolism: 6, 3
- Complex Alcohol Metabolism: 6, 2
- Valine, leucine, and isoleucine metabolism: 5, 3
- Methionine Metabolism: 5, 6
- Sterol Biosynthesis: 5, 2
- Inorganic Ion Transport and Metabolism: 5, 3
- Transport, Mitochondrial: 5, 0
- Anaplerotic Reactions: 4, 4
- Citric Acid Cycle: 4, 3
- Oxidative Phosphorylation: 4, 4
- Butanoate metabolism: 4, 2
- Tyrosine, Tryptophan, and Phenylalanine Metabolism: 4, 4
- NAD Metabolism: 4, 3
- Peptide metabolism: 4, 0
- Alanine and Aspartate Metabolism: 3, 4
- Methylglyoxal Metabolism: 3, 3
- Fructose and mannose metabolism: 3, 3
- Nucleotide Metabolism: 3, 4
- ATP-driven transport: 3, 2
- Inositol phosphate metabolism: 3, 1
- Purine and Pyrimidine Biosynthesis: 3, 6
- Mycolic Acid Biosynthesis: 3, 1
- Glycine, serine and threonine metabolism: 3, 2
- Sphingolipid metabolism: 3, 3
- Valine, leucine and isoleucine degradation: 3, 1
- Pyrimidine metabolism: 3, 2
- Glutathione metabolism: 3, 0
- Folate Metabolism: 2, 1
- Biomass and maintenance functions: 2, 4
- Arabinose Metabolism: 2, 1
- Riboflavin metabolism: 2, 2
- Central Metabolism: 2, 3
- Nitrite metabolism: 2, 2
- Pantothenate and CoA biosynthesis: 2, 1
- Vitamin B6 metabolism: 2, 1
- Fatty Acid Degradation: 2, 1
- Cholesterol metabolism: 2, 2
- Nucleotides: 2, 3
- Glyoxylate and dicarboxylate metabolism: 2, 1
- Aminosugars metabolism: 2, 2
- Threonine and Lysine Metabolism: 2, 2
- TCA cycle: 2, 2
- Quinone Biosynthesis: 2, 4
- Biosynthesis of unsaturated fatty acids: 2, 2
- Vitamins & Cofactor Biosynthesis: 2, 0
- Transport, thylakoid lumen: 2, 1
- Glucan Metabolism: 2, 0
- Transport, mitochondria: 2, 0
- Nicotinate and nicotinamide metabolism: 1, 1
- Aminosugar metabolism: 1, 1
- 1 2 Propanediol Catabolism: 1, 1
- Cofactor recycling: 1, 1
- Drug metabolism - other enzymes: 1, 1
- Cofactor and Prosthetic Group Metabolism: 1, 1
- Pentose and glucuronate interconversions: 1, 2
- Xylose Metabolism: 1, 1
- Alanine, aspartate and glutamate metabolism: 1, 1
- Carbohydrates and related molecules: 1, 1
- Murein Recycling: 1, 2
- Glycerolipid Synthesis: 1, 1
- Amino sugar and nucleotide sugar metabolism: 1, 1
- Methane metabolism: 1, 1
- Pyruvate metabolism;Glyoxylate metabolism: 1, 1
- Sulfur metabolism: 1, 1
- Other Amino Acid Metabolism: 1, 2
- Histidine metabolism: 1, 1
- Biotin metabolism: 1, 1
- Tryptophan metabolism: 1, 2
- Translation: 1, 1
- Lysine metabolism: 1, 1
- Thiamin Biosynthesis: 1, 1
- Arginine and proline metabolism;Urea cycle and metabolism of amino groups: 1, 1
- Cofactor biosynthesis: Riboflavin biosynthesis: 1, 1
- Alternate Carbon, Butanediol Metabolism: 1, 1
- PEP-dependent transporter: 1, 0
- Fatty acid synthesis: 1, 0
- Phosphoglycerolipid metabolism: 1, 0
- Asparagine metabolism: 1, 0
- Pyruvate metabolism;CO2 fixation: 1, 1
- Carbon fixation: 1, 1
- Aromatic Acid Breakdown: 1, 1
- Phenylalanine, tyrosine and tryptophan biosynthesis: 1, 1
- Glycolysis / Gluconeogenesis;Carbon fixation: 1, 1
- Pentose phosphate pathway;Carbon fixation: 1, 1
- Intracellular demand: 1, 0
- Secondary transporters: 1, 0
- Phosphate and sulfur: 1, 0
- Transport, nucleus: 1, 0
- One carbon pool by folate: 1, 0
- Amino acid metabolism: Cysteine and Methionine metabolism: 1, 0
- Transport, Lysosomal: 1, 0

Biomass reaction generic_biomass: 0.1364 L-Alanine [cytoplasm] + 0.1349 L-Arginine [cytoplasm] + 0.6245 L-Asparagine [cytoplasm] + 0.2994 L-Aspartate [cytoplasm] + 60.01 ATP [cytoplasm] + 0.0674 L-Cysteine [cytoplasm] + 0.1353 L-Glutamine [cytoplasm] + 0.3505 L-Glutamate [cytoplasm] + 0.1827 Glycine [cytoplasm] + 0.1063 L-Histidine [cytoplasm] + 0.3566 L-Isoleucine [cytoplasm] + 0.3405 L-Leucine [cytoplasm] + 0.5124 L-Lysine [cytoplasm] + 0.1019 L-Methionine [cytoplasm] + 0.1823 L-Phenylalanine [cytoplasm] + 0.1085 L-Proline [cytoplasm] + 0.3055 L-Serine [cytoplasm] + 0.2045 L-Threonine [cytoplasm] + 0.02095 L-Tryptophan [cytoplasm] + 0.1379 L-Tyrosine [cytoplasm] + 0.203 L-Valine [cytoplasm] => 59.81 ADP [cytoplasm] + biomass [cytosol] + 59.81 H+ [cytoplasm] + 59.806 Phosphate [cytoplasm]

Biomass reaction protein aggregate reaction for biomass: 0.1364 L-Alanyl-tRNA(Ala) [cytoplasm] + 0.1349 L-Arginyl-tRNA(Arg) [cytoplasm] + 0.6245 L-Asparaginyl-tRNA(Asn) [cytoplasm] + 0.2994 L-Aspartyl-tRNA(Asp) [cytoplasm] + 0.0674 L-Cysteinyl-tRNA(Cys) [cytoplasm] + 0.1 N Formylmethionyl tRNA [cytosol] + 0.1353 L-Glutaminyl-tRNA(Gln) [cytoplasm] + 0.3505 L-Glutamyl-tRNA(Glu) [cytoplasm] + 0.1827 Glycyl-tRNA(Gly) [cytoplasm] + 0.1063 L-Histidyl-tRNA(His) [cytoplasm] + 0.3566 L-Isoleucyl-tRNA(Ile) [cytoplasm] + 0.3405 L-Leucyl-tRNA(Leu) [cytoplasm] + 0.5124 L-Lysine-tRNA (Lys) [cytoplasm] + 0.1019 L-Methionyl-tRNA (Met) [cytoplasm] + 0.1823 L-Phenylalanyl-tRNA(Phe) [cytoplasm] + 0.1085 L-Prolyl-tRNA(Pro) [cytoplasm] + 0.3055 L-Seryl-tRNA(Ser) [cytoplasm] + 0.2045 L-Threonyl-tRNA(Thr) [cytoplasm] + 0.02095 L-Tryptophanyl-tRNA(Trp) [cytoplasm] + 0.1379 L-Tyrosyl-tRNA(Tyr) [cytoplasm] + 0.203 L-Valyl-tRNA(Val) [cytoplasm] => protein [cytosol]